Carbon metabolism - Drosophila pseudoobscura
KEGG pathway dpo01200
Organism: Drosophila pseudoobscura (Eukaryotes > Animals > Insects > Diptera)
Projected from a reference pathway through KEGG orthologs, so not all of it need apply to this organism.
Class: Pathway map

Carbon metabolism is the most basic aspect of life. This map presents an overall view of central carbon metabolism, where the number of carbons is shown for each compound denoted by a circle, excluding a cofactor (CoA, CoM, THF, or THMPT) that is replaced by an asterisk. The map contains carbon utilization pathways of glycolysis (map00010), pentose phosphate pathway (map00030), and citrate cycle (map00020), and six known carbon fixation pathways (map00710 and map00720) as well as some pathways of methane metabolism (map00680). The six carbon fixation pathways are: (1) reductive pentose phosphate cycle (Calvin cycle) in plants and cyanobacteria that perform oxygenic photosynthesis, (2) reductive citrate cycle in photosynthetic green sulfur bacteria and some chemolithoautotrophs, (3) 3-hydroxypropionate bi-cycle in photosynthetic green nonsulfur bacteria, two variants of 4-hydroxybutyrate pathways in Crenarchaeota called (4) hydroxypropionate-hydroxybutyrate cycle and (5) dicarboxylate-hydroxybutyrate cycle, and (6) reductive acetyl-CoA pathway in methanogenic bacteria.

## Pentose phosphate pathway (Pentose phosphate cycle) (module M00004, complete in this genome)
1) beta-D-Glucose 6-phosphate => D-Glucono-1,5-lactone 6-phosphate. beta-D-Glucose 6-phosphate + NADP+ <=> D-Glucono-1,5-lactone 6-phosphate + NADPH + H+ (R02736, EC 1.1.1.363, 1.1.1.49). Catalysed by glucose-6-phosphate 1-dehydrogenase: Zw (4815169), 6900209. Alternatively: beta-D-Glucose 6-phosphate + NAD+ <=> D-Glucono-1,5-lactone 6-phosphate + NADH + H+ (R10907, EC 1.1.1.363). Catalysed by glucose-6-phosphate 1-dehydrogenase: Zw, 6900209.
2) D-Glucono-1,5-lactone 6-phosphate => 6-Phospho-D-gluconate. D-Glucono-1,5-lactone 6-phosphate + H2O <=> 6-Phospho-D-gluconate (R02035, EC 3.1.1.31). Catalysed by 6-phosphogluconolactonase: Pgls (4815515).
3) 6-Phospho-D-gluconate => D-Ribulose 5-phosphate. 6-Phospho-D-gluconate + NADP+ <=> D-Ribulose 5-phosphate + CO2 + NADPH + H+ (R01528, EC 1.1.1.44). Catalysed by 6-phosphogluconate dehydrogenase: Pgd (4814420). Alternatively: 6-Phospho-D-gluconate + NAD+ <=> D-Ribulose 5-phosphate + CO2 + NADH + H+ (R10221, EC 1.1.1.343). Catalysed by 6-phosphogluconate dehydrogenase: Pgd.
4) D-Ribulose 5-phosphate <=> D-Xylulose 5-phosphate (R01529, EC 5.1.3.1). Catalysed by ribulose-phosphate 3-epimerase: Rpe (4804908).
5) From the product of step 3: D-Ribulose 5-phosphate <=> D-Ribose 5-phosphate. D-Ribose 5-phosphate <=> D-Ribulose 5-phosphate (R01056, EC 5.3.1.6). Catalysed by ribose 5-phosphate isomerase A: Rpi (6898192).
6) D-Ribose 5-phosphate + D-Xylulose 5-phosphate <=> Sedoheptulose 7-phosphate + D-Glyceraldehyde 3-phosphate. Sedoheptulose 7-phosphate + D-Glyceraldehyde 3-phosphate <=> D-Ribose 5-phosphate + D-Xylulose 5-phosphate (R01641, EC 2.2.1.1). Catalysed by transketolase: 6897425.
7) Sedoheptulose 7-phosphate + D-Glyceraldehyde 3-phosphate <=> D-Erythrose 4-phosphate + D-Fructose 6-phosphate (R08575, EC 2.2.1.2). Catalysed by transaldolase: Taldo (6898117).
8) D-Erythrose 4-phosphate + D-Xylulose 5-phosphate <=> D-Fructose 6-phosphate + D-Glyceraldehyde 3-phosphate. D-Fructose 6-phosphate + D-Glyceraldehyde 3-phosphate <=> D-Erythrose 4-phosphate + D-Xylulose 5-phosphate (R01067, EC 2.2.1.1). Catalysed by transketolase: 6897425.
9) D-Fructose 6-phosphate <=> alpha-D-Glucose 6-phosphate. alpha-D-Glucose 6-phosphate <=> D-Fructose 6-phosphate (R13199, EC 5.3.1.9). Catalysed by glucose-6-phosphate isomerase: Pgi (4805043).
10) alpha-D-Glucose 6-phosphate <=> beta-D-Glucose 6-phosphate (R02739, EC 5.3.1.9). Catalysed by glucose-6-phosphate isomerase: Pgi.

## Glycolysis (Embden-Meyerhof pathway), glucose => pyruvate (module M00001, complete in this genome)
1) alpha-D-Glucose => alpha-D-Glucose 6-phosphate. ATP + alpha-D-Glucose <=> ADP + alpha-D-Glucose 6-phosphate (R01786, EC 2.7.1.1). Catalysed by hexokinase: Hex-t1 (4802174), Hex-C (4803365), Hex-A (4815359), Hex-t2 (6897492). Alternatively: alpha-D-Glucose + ADP <=> alpha-D-Glucose 6-phosphate + AMP (R09085, EC 2.7.1.147). Catalysed by ADP-dependent glucokinase: 4813661.
2) alpha-D-Glucose 6-phosphate <=> D-Fructose 6-phosphate. Reaction R13199 (Pgi), as in step 9 of module M00004.
3) D-Fructose 6-phosphate => D-Fructose 1,6-bisphosphate. ATP + D-Fructose 6-phosphate <=> ADP + D-Fructose 1,6-bisphosphate (R00756, EC 2.7.1.11). Catalysed by 6-phosphofructokinase 1: Pfk (4804562).
4) D-Fructose 1,6-bisphosphate <=> Glycerone phosphate + D-Glyceraldehyde 3-phosphate (R01068, EC 4.1.2.13). Catalysed by fructose-bisphosphate aldolase, class I: 4802179, Ald1 (4802184).
5) Glycerone phosphate <=> D-Glyceraldehyde 3-phosphate. D-Glyceraldehyde 3-phosphate <=> Glycerone phosphate (R01015, EC 5.3.1.1). Catalysed by triosephosphate isomerase (TIM): Tpi (4800416).
6) D-Glyceraldehyde 3-phosphate <=> 3-Phospho-D-glyceroyl phosphate. D-Glyceraldehyde 3-phosphate + Orthophosphate + NAD+ <=> 3-Phospho-D-glyceroyl phosphate + NADH + H+ (R01061, EC 1.2.1.12). Catalysed by glyceraldehyde 3-phosphate dehydrogenase (phosphorylating): 4804189, Gapdh2 (4811785).
7) 3-Phospho-D-glyceroyl phosphate <=> 3-Phospho-D-glycerate. ATP + 3-Phospho-D-glycerate <=> ADP + 3-Phospho-D-glyceroyl phosphate (R01512, EC 2.7.2.3). Catalysed by phosphoglycerate kinase: Pgk (4816379), 4816589.
8) 3-Phospho-D-glycerate <=> 2-Phospho-D-glycerate. 2-Phospho-D-glycerate <=> 3-Phospho-D-glycerate (R01518, EC 5.4.2.11). Catalysed by 2,3-bisphosphoglycerate-dependent phosphoglycerate mutase: Pglym78 (4801166), 4801680, Pglym87 (4802611).
9) 2-Phospho-D-glycerate <=> Phosphoenolpyruvate. 2-Phospho-D-glycerate <=> Phosphoenolpyruvate + H2O (R00658, EC 4.2.1.11). Catalysed by enolase 1/2/3: Eno (4817507).
10) Phosphoenolpyruvate => Pyruvate. ATP + Pyruvate <=> ADP + Phosphoenolpyruvate (R00200, EC 2.7.1.40). Catalysed by pyruvate kinase: 4801685, 4813454, 4813901, 4816355, 6897308.

## Citrate cycle (TCA cycle, Krebs cycle) (module M00009, complete in this genome)
1) Acetyl-CoA + Oxaloacetate <=> Citrate. Citrate + CoA <=> Acetyl-CoA + H2O + Oxaloacetate (R00351, EC 2.3.3.1). Catalysed by citrate synthase: kdn (4815860), 6897659.
2) Citrate => Isocitrate. Citrate <=> cis-Aconitate + H2O (R01325, EC 4.2.1.3). Catalysed by aconitate hydratase: Irp-1A (4800939), Irp-1B (4801022), mAcon2 (4803127), mAcon1 (4818181). Then: Isocitrate <=> cis-Aconitate + H2O (R01900, EC 4.2.1.3). Catalysed by aconitate hydratase: Irp-1A, Irp-1B, mAcon2, mAcon1. Alternatively: Citrate <=> Isocitrate (R01324, EC 4.2.1.3). Catalysed by aconitate hydratase: Irp-1A, Irp-1B, mAcon2, mAcon1.
3) Isocitrate => 2-Oxoglutarate. Isocitrate + NADP+ <=> Oxalosuccinate + NADPH + H+ (R01899, EC 1.1.1.42). Catalysed by isocitrate dehydrogenase: Idh (4813939). Then: Oxalosuccinate <=> 2-Oxoglutarate + CO2 (R00268, EC 1.1.1.42). Catalysed by isocitrate dehydrogenase: Idh. Alternatively: Isocitrate + NADP+ <=> 2-Oxoglutarate + CO2 + NADPH + H+ (R00267, EC 1.1.1.42). Catalysed by isocitrate dehydrogenase: Idh. Alternatively: Isocitrate + NAD+ <=> 2-Oxoglutarate + CO2 + NADH + H+ (R00709, EC 1.1.1.41). Catalysed by isocitrate dehydrogenase (NAD+): Idh3b (4800990), Idh3g (4802668), 4805604, 4812701, Idh3a (4815596), 6898253.
4) 2-Oxoglutarate + Enzyme N6-(lipoyl)lysine => [Dihydrolipoyllysine-residue succinyltransferase] S-succinyldihydrolipoyllysine. 2-Oxoglutarate + Thiamin diphosphate <=> 3-Carboxy-1-hydroxypropyl-ThPP + CO2 (R00621, EC 1.2.4.2). Catalysed by 2-oxoglutarate dehydrogenase E1 component: Ogdh (4812097), 4812389. Then: 3-Carboxy-1-hydroxypropyl-ThPP + Enzyme N6-(lipoyl)lysine <=> [Dihydrolipoyllysine-residue succinyltransferase] S-succinyldihydrolipoyllysine + Thiamin diphosphate (R03316, EC 1.2.4.2). Catalysed by 2-oxoglutarate dehydrogenase E1 component: Ogdh, 4812389. Alternatively: 2-Oxoglutarate + Enzyme N6-(lipoyl)lysine <=> [Dihydrolipoyllysine-residue succinyltransferase] S-succinyldihydrolipoyllysine + CO2 (R01700, EC 1.2.4.2). Catalysed by 2-oxoglutarate dehydrogenase E1 component: Ogdh, 4812389.
5) [Dihydrolipoyllysine-residue succinyltransferase] S-succinyldihydrolipoyllysine => Succinyl-CoA + Enzyme N6-(dihydrolipoyl)lysine. Succinyl-CoA + Enzyme N6-(dihydrolipoyl)lysine <=> CoA + [Dihydrolipoyllysine-residue succinyltransferase] S-succinyldihydrolipoyllysine (R02570, EC 2.3.1.61). Catalysed by 2-oxoglutarate dehydrogenase E2 component (dihydrolipoamide succinyltransferase): 6897970.
6) Enzyme N6-(dihydrolipoyl)lysine => Enzyme N6-(lipoyl)lysine. Enzyme N6-(dihydrolipoyl)lysine + NAD+ <=> Enzyme N6-(lipoyl)lysine + NADH + H+ (R07618, EC 1.8.1.4). Catalysed by dihydrolipoyl dehydrogenase: 4813108.
7) Succinyl-CoA <=> Succinate. GTP + Succinate + CoA <=> GDP + Orthophosphate + Succinyl-CoA (R00432, EC 6.2.1.4). Catalysed by succinyl-CoA synthetase alpha subunit: Scsalpha1 (6900549), Scsalpha2 (6902103); succinyl-CoA synthetase beta subunit: ScsbetaG (4813460), ScsbetaA (6897672). Alternatively: ITP + Succinate + CoA <=> IDP + Orthophosphate + Succinyl-CoA (R00727, EC 6.2.1.4). Catalysed by succinyl-CoA synthetase alpha subunit: Scsalpha1, Scsalpha2; succinyl-CoA synthetase beta subunit: ScsbetaG, ScsbetaA.
8) Succinate <=> Fumarate. Quinone + Succinate <=> Hydroquinone + Fumarate (R02164, EC 1.3.5.1). Catalysed by succinate dehydrogenase (ubiquinone) flavoprotein subunit: SdhA (4803660), SdhAL (4813894); succinate dehydrogenase (ubiquinone) iron-sulfur subunit: SdhB (4803411), SdhBL (4815149); succinate dehydrogenase (ubiquinone) cytochrome b560 subunit: SdhC (4803140), SdhCL (6899191); succinate dehydrogenase (ubiquinone) membrane anchor subunit: SdhD (4801563).
9) Fumarate <=> (S)-Malate. (S)-Malate <=> Fumarate + H2O (R01082, EC 4.2.1.2). Catalysed by fumarate hydratase, class II: Fum4 (26532932), 4815973, Fum3 (6900541), Fum1 (6901846).
10) (S)-Malate <=> Oxaloacetate. (S)-Malate + NAD+ <=> Oxaloacetate + NADH + H+ (R00342, EC 1.1.1.37). Catalysed by malate dehydrogenase: Mdh1 (117184251); malate dehydrogenase: Mdh2 (4803189), 4813462, 4813696, 6898414, 6902316, 6902317.

## Malonate semialdehyde pathway, propanoyl-CoA => acetyl-CoA (module M00013, complete in this genome)
1) Propanoyl-CoA => Propenoyl-CoA. Electron-transferring flavoprotein + Propanoyl-CoA <=> Reduced electron-transferring flavoprotein + Propenoyl-CoA (R04432, EC 1.3.8.1). Catalysed by butyryl-CoA dehydrogenase: 4802606, Arc42 (4802905). Alternatively: Propanoyl-CoA + Oxygen <=> Propenoyl-CoA + Hydrogen peroxide (R12356, EC 1.3.3.6). Catalysed by acyl-CoA oxidase: ACOX1 (4805369), Acox57D-d (4805713), 4816031, Acox3 (4816232), 4816597, Acox57D-p (5495513).
2) Propenoyl-CoA => 3-Hydroxypropionyl-CoA. 3-Hydroxypropionyl-CoA <=> Propenoyl-CoA + H2O (R03045, EC 4.2.1.17). Catalysed by enoyl-CoA hydratase: Echs1 (4805150).
3) 3-Hydroxypropionyl-CoA => 3-Hydroxypropanoate. 3-Hydroxypropanoate + CoA <=> 3-Hydroxypropionyl-CoA + H2O (R03158, EC 3.1.2.4). Catalysed by 3-hydroxyisobutyryl-CoA hydrolase: Hibch (4800694).
4) 3-Hydroxypropanoate => 3-Oxopropanoate. 3-Hydroxypropanoate + NAD+ <=> 3-Oxopropanoate + NADH + H+ (R01608, EC 1.1.1.59). Catalysed by 3-hydroxyisobutyrate/3-hydroxypropionate dehydrogenase: 4803741.
5) 3-Oxopropanoate => Acetyl-CoA. 3-Oxopropanoate + CoA + NAD+ <=> Acetyl-CoA + CO2 + NADH + H+ (R00705, EC 1.2.1.18, 1.2.1.27). Catalysed by malonate-semialdehyde dehydrogenase (acetylating) / methylmalonate-semialdehyde dehydrogenase: 4815188. Alternatively: 3-Oxopropanoate + CoA + NADP+ <=> Acetyl-CoA + CO2 + NADPH + H+ (R00706, EC 1.2.1.18). Catalysed by malonate-semialdehyde dehydrogenase (acetylating) / methylmalonate-semialdehyde dehydrogenase: 4815188.

## Glycine cleavage system (module M00621, complete in this genome)
1) Glycine + Lipoylprotein <=> [Protein]-S8-aminomethyldihydrolipoyllysine + CO2 (R03425, EC 1.4.4.2). Catalysed by glycine cleavage system P protein (glycine dehydrogenase): 6897009.
2) [Protein]-S8-aminomethyldihydrolipoyllysine + Tetrahydrofolate <=> Dihydrolipoylprotein + 5,10-Methylenetetrahydrofolate + Ammonia (R04125, EC 2.1.2.10). Catalysed by glycine cleavage system T protein (aminomethyltransferase): 4816772.
3) Dihydrolipoylprotein => Lipoylprotein. Dihydrolipoylprotein + NAD+ <=> Lipoylprotein + NADH + H+ (R03815, EC 1.8.1.4). Catalysed by dihydrolipoyl dehydrogenase: 4813108.
4) From the substrate of step 2: Glycine + Tetrahydrofolate => Ammonia + 5,10-Methylenetetrahydrofolate. Glycine + Tetrahydrofolate + NAD+ <=> 5,10-Methylenetetrahydrofolate + Ammonia + CO2 + NADH + H+ (R01221, EC 1.4.1.27). Catalysed by glycine cleavage system P protein (glycine dehydrogenase): 6897009; dihydrolipoyl dehydrogenase: 4813108; glycine cleavage system T protein (aminomethyltransferase): 4816772; glycine cleavage system H protein: ppl (4813801).

## Serine biosynthesis, glycerate-3P => serine (module M00020, complete in this genome)
1) 3-Phospho-D-glycerate => 3-Phosphonooxypyruvate. 3-Phospho-D-glycerate + NAD+ <=> 3-Phosphonooxypyruvate + NADH + H+ (R01513, EC 1.1.1.95). Catalysed by D-3-phosphoglycerate dehydrogenase / 2-oxoglutarate reductase: 4817059.
2) 3-Phosphonooxypyruvate => O-Phospho-L-serine. O-Phospho-L-serine + 2-Oxoglutarate <=> 3-Phosphonooxypyruvate + L-Glutamate (R04173, EC 2.6.1.52). Catalysed by phosphoserine aminotransferase: 4800458.
3) O-Phospho-L-serine => L-Serine. O-Phospho-L-serine + H2O <=> L-Serine + Orthophosphate (R00582, EC 3.1.3.3). Catalysed by phosphoserine phosphatase: aay (4814146).

## Reductive pentose phosphate cycle (Calvin cycle) (module M00165, partly present)
1) CO2 + D-Ribulose 1,5-bisphosphate => 3-Phospho-D-glycerate. Reaction R00024. No gene is listed for this step.
2) 3-Phospho-D-glycerate <=> 3-Phospho-D-glyceroyl phosphate. Reaction R01512 (Pgk, 4816589), as in step 7 of module M00001.
3) 3-Phospho-D-glyceroyl phosphate <=> D-Glyceraldehyde 3-phosphate. Reaction R01061 (4804189, Gapdh2), as in step 6 of module M00001.
4) D-Glyceraldehyde 3-phosphate <=> Glycerone phosphate. Reaction R01015 (Tpi), as in step 5 of module M00001.
5) D-Glyceraldehyde 3-phosphate + Glycerone phosphate <=> D-Fructose 1,6-bisphosphate. Reaction R01068 (4802179, Ald1), as in step 4 of module M00001.
6) D-Fructose 1,6-bisphosphate => D-Fructose 6-phosphate. D-Fructose 1,6-bisphosphate + H2O <=> D-Fructose 6-phosphate + Orthophosphate (R00762, EC 3.1.3.11). Catalysed by fructose-1,6-bisphosphatase I: fbp (4816166).
7) D-Fructose 6-phosphate + D-Glyceraldehyde 3-phosphate <=> D-Erythrose 4-phosphate + D-Xylulose 5-phosphate. Reaction R01067 (6897425), as in step 8 of module M00004.
8) D-Erythrose 4-phosphate + Glycerone phosphate => Sedoheptulose 1,7-bisphosphate. Sedoheptulose 1,7-bisphosphate <=> Glycerone phosphate + D-Erythrose 4-phosphate (R01829, EC 4.1.2.13). Catalysed by fructose-bisphosphate aldolase, class I: 4802179, Ald1.
9) From the product of step 7: D-Erythrose 4-phosphate + D-Fructose 6-phosphate <=> Sedoheptulose 7-phosphate + D-Glyceraldehyde 3-phosphate. Reaction R08575 (Taldo), as in step 7 of module M00004.
10) From the product of step 8: Sedoheptulose 1,7-bisphosphate => Sedoheptulose 7-phosphate. Reaction R01845. No gene is listed for this step.
11) Sedoheptulose 7-phosphate + D-Glyceraldehyde 3-phosphate <=> D-Ribose 5-phosphate + D-Xylulose 5-phosphate. Reaction R01641 (6897425), as in step 6 of module M00004.
12) D-Ribose 5-phosphate <=> D-Ribulose 5-phosphate. Reaction R01056 (Rpi), as in step 5 of module M00004.
13) From the product of step 11: D-Xylulose 5-phosphate <=> D-Ribulose 5-phosphate. Reaction R01529 (Rpe), as in step 4 of module M00004.
14) D-Ribulose 5-phosphate => D-Ribulose 1,5-bisphosphate. Reaction R01523. No gene is listed for this step.

## Photorespiration (module M00532, partly present)
1) D-Ribulose 1,5-bisphosphate => 2-Phosphoglycolate + 3-Phospho-D-glycerate. Reaction R03140. No gene is listed for this step.
2) 2-Phosphoglycolate => Glycolate. 2-Phosphoglycolate + H2O <=> Glycolate + Orthophosphate (R01334, EC 3.1.3.18). Catalysed by phosphoglycolate phosphatase: 4812131, 4812525, 4812775, 4813181, 6898820.
3) Glycolate + Oxygen <=> Glyoxylate + Hydrogen peroxide (R00475, EC 1.1.3.15). Catalysed by (S)-2-hydroxy-acid oxidase: Hao (4804887).
4) Hydrogen peroxide => Oxygen. 2 Hydrogen peroxide <=> Oxygen + 2 H2O (R00009, EC 1.11.1.6). Catalysed by catalase: Cat (4813007), CatB (4816148).
5) From the product of step 3: Glyoxylate + L-Glutamate => 2-Oxoglutarate + Glycine. Glycine + 2-Oxoglutarate <=> Glyoxylate + L-Glutamate (R00372, EC 2.6.1.44). Catalysed by alanine-glyoxylate transaminase / (R)-3-amino-2-methylpropionate-pyruvate transaminase: 4812476; alanine-glyoxylate transaminase / serine-glyoxylate transaminase / serine-pyruvate transaminase: Agxt (4815563).
- Alternative to step 5: Glyoxylate => Glycine. L-Alanine + Glyoxylate <=> Pyruvate + Glycine (R00369, EC 2.6.1.44). Catalysed by alanine-glyoxylate transaminase / (R)-3-amino-2-methylpropionate-pyruvate transaminase: 4812476; alanine-glyoxylate transaminase / serine-glyoxylate transaminase / serine-pyruvate transaminase: Agxt.
6) Glycine => L-Serine. 5,10-Methylenetetrahydrofolate + Glycine + H2O <=> Tetrahydrofolate + L-Serine (R00945, EC 2.1.2.1). Catalysed by glycine hydroxymethyltransferase: Shmt (4815362).
7) L-Serine + Glyoxylate <=> Hydroxypyruvate + Glycine (R00588, EC 2.6.1.45). Catalysed by alanine-glyoxylate transaminase / serine-glyoxylate transaminase / serine-pyruvate transaminase: Agxt.
8) Hydroxypyruvate => D-Glycerate. Reaction R01388 or R01392. No gene is listed for this step.
9) D-Glycerate => 3-Phospho-D-glycerate. Reaction R01514. No gene is listed for this step.
10) From the product of step 7: Glycine => Ammonia. Reaction R01221 (6897009, 4813108, 4816772, ppl), as in step 4 of module M00621.

## Further reactions
- Crotonoyl-CoA <=> (S)-3-Hydroxybutanoyl-CoA. (S)-3-Hydroxybutanoyl-CoA <=> Crotonoyl-CoA + H2O (R03026, EC 4.2.1.17). Catalysed by enoyl-CoA hydratase: Echs1.
- Acetoacetyl-CoA <=> Acetyl-CoA. 2 Acetyl-CoA <=> CoA + Acetoacetyl-CoA (R00238, EC 2.3.1.9). Catalysed by acetyl-CoA C-acetyltransferase: Acat2 (4812263), Acat1 (4814560).
- Pyruvate => Oxaloacetate. ATP + Pyruvate + HCO3- <=> ADP + Orthophosphate + Oxaloacetate (R00344, EC 6.4.1.1). Catalysed by pyruvate carboxylase: PCB (4805429).
- D-Glycerate => 2-Phospho-D-glycerate. D-Glycerate + ATP <=> 2-Phospho-D-glycerate + ADP (R08572, EC 2.7.1.165). Catalysed by glycerate 2-kinase: 4816275.
- Oxaloacetate <=> L-Aspartate. L-Aspartate + 2-Oxoglutarate <=> Oxaloacetate + L-Glutamate (R00355, EC 2.6.1.1). Catalysed by aspartate aminotransferase, cytoplasmic: Got1 (6898959), 6903075; aspartate aminotransferase, mitochondrial: Got2 (4817530).
- Pyruvate <=> L-Alanine. L-Alanine + 2-Oxoglutarate <=> Pyruvate + L-Glutamate (R00258, EC 2.6.1.2). Catalysed by alanine transaminase: 6902153.
- Acetate => Acetyl-CoA. ATP + Acetate + CoA <=> AMP + Diphosphate + Acetyl-CoA (R00235, EC 6.2.1.1). Catalysed by acetyl-CoA synthetase: AcCoAS (4813796).
- (S)-Malate <=> Pyruvate + CO2. (S)-Malate + NADP+ <=> Pyruvate + CO2 + NADPH + H+ (R00216, EC 1.1.1.40). Catalysed by malate dehydrogenase (oxaloacetate-decarboxylating)(NADP+): Men-b (4801148), Men (4801426), 4803791, 4803794, Menl-1 (6898246).
- D-Ribose 5-phosphate <=> 5-Phospho-alpha-D-ribose 1-diphosphate. ATP + D-Ribose 5-phosphate <=> AMP + 5-Phospho-alpha-D-ribose 1-diphosphate (R01049, EC 2.7.6.1). Catalysed by ribose-phosphate pyrophosphokinase: Prps (4812685).
- 2-Oxoglutarate <=> L-Glutamate. L-Glutamate + NADP+ + H2O <=> 2-Oxoglutarate + Ammonia + NADPH + H+ (R00248, EC 1.4.1.3). Catalysed by glutamate dehydrogenase (NAD(P)+): bb8 (4801220), Gdh (4801742), 6900638.
- Pyruvate => Acetyl-CoA. Pyruvate + CoA + NAD+ <=> Acetyl-CoA + CO2 + NADH + H+ (R00209, EC 1.2.1.104). Catalysed by pyruvate dehydrogenase E1 component subunit alpha: 4815476, Pdha (4815688), 6902941; pyruvate dehydrogenase E1 component subunit beta: Pdhb (4801156); dihydrolipoyl dehydrogenase: 4813108; pyruvate dehydrogenase E2 component (dihydrolipoyllysine-residue acetyltransferase): muc (4818036).
- Butanoyl-CoA => Crotonoyl-CoA. Butanoyl-CoA + FAD <=> FADH2 + Crotonoyl-CoA (R01175, EC 1.3.3.6, 1.3.8.1). Catalysed by acyl-CoA oxidase: ACOX1, Acox57D-d, 4816031, Acox3, 4816597, Acox57D-p; butyryl-CoA dehydrogenase: 4802606, Arc42.
- 2-Oxoglutarate => Succinyl-CoA. 2-Oxoglutarate + CoA + NAD+ <=> Succinyl-CoA + CO2 + NADH + H+ (R08549, EC 1.2.1.105). Catalysed by 2-oxoglutarate dehydrogenase E1 component: Ogdh, 4812389; dihydrolipoyl dehydrogenase: 4813108; 2-oxoglutarate dehydrogenase E2 component (dihydrolipoamide succinyltransferase): 6897970.
- alpha-D-Glucose 6-phosphate <=> beta-D-Fructose 6-phosphate (R02740, EC 5.3.1.9). Catalysed by glucose-6-phosphate isomerase: Pgi.
- L-Serine => Ammonia + Pyruvate. L-Serine <=> Pyruvate + Ammonia (R00220, EC 4.3.1.19). Catalysed by threonine dehydratase: Srr (4800603).
- Formaldehyde => Formate. S-Formylglutathione + H2O <=> Formate + Glutathione (R00527, EC 3.1.2.12). Catalysed by S-formylglutathione hydrolase: 6897907.
- Formaldehyde => Formate. S-(Hydroxymethyl)glutathione + NAD+ <=> S-Formylglutathione + NADH + H+ (R06983, EC 1.1.1.284). Catalysed by S-(hydroxymethyl)glutathione dehydrogenase / alcohol dehydrogenase: Fdh (4803114).
- D-Glucono-1,5-lactone => D-Gluconic acid. D-Glucono-1,5-lactone + H2O <=> D-Gluconic acid (R01519, EC 3.1.1.17). Catalysed by gluconolactonase: regucalcin (4815330).

## Modules complete in this genome
- Serine biosynthesis, glycerate-3P => serine (M00020)
- Citrate cycle, first carbon oxidation, oxaloacetate => 2-oxoglutarate (M00010)
- Citrate cycle, second carbon oxidation, 2-oxoglutarate => oxaloacetate (M00011)
- Glycolysis, core module involving three-carbon compounds (M00002)
- Pentose phosphate pathway (Pentose phosphate cycle) (M00004)
- PRPP biosynthesis, ribose-5P => PRPP (M00005)
- Pentose phosphate pathway, oxidative phase, glucose-6P => ribulose-5P (M00006)
- Glycolysis (Embden-Meyerhof pathway), glucose => pyruvate (M00001)
- Pentose phosphate pathway, non-oxidative phase, fructose-6P => ribose-5P (M00007)
- Citrate cycle (TCA cycle, Krebs cycle) (M00009)
- Malonate semialdehyde pathway, propanoyl-CoA => acetyl-CoA (M00013)
- Glycine cleavage system (M00621)
- Pyruvate oxidation, pyruvate => acetyl-CoA (M00307)
